One subsystem of lane821s003042_shovill (franciscozorrilla/soil_auxo), a genome-scale metabolic model of an organism or community that the file does not name: 5 reactions and 1 gene.
The model file names no subsystems; reactions are grouped by the subsystem or pathway that their identifiers have in BiGG, VMH, KEGG or MetaCyc, so a group may be only a fragment of its pathway.

1. Cadaverine aminotranferase
   1,5-Diaminopentane + 2-Oxoglutarate -> L-Glutamate + H2O + H+ + Piperideine  (cytosol)

2. 5-aminopentanoate:2-oxoglutarate aminotransferase, EC 2.6.1.48
   5-Aminopentanoate + 2-Oxoglutarate <-> L-Glutamate + 5-Oxopentanoate  (cytosol)

3. Glutarate-semialdehyde:NAD+ oxidoreductase, EC 1.2.1.20
   H2O + NAD+ + 5-Oxopentanoate <-> Glutarate + 2 H+ + NADH  (cytosol)
   Genes: contig00003_269

4. Glutaryl-CoA synthetase, EC 6.2.1.6
   ATP + CoA + Glutarate -> ADP + Glutaryl-CoA mitochondria + Phosphate  (cytosol)

5. Piperideine dehydrogenase, EC 1.5.1
   2 H2O + NAD+ + Piperideine -> 5-Aminopentanoate + H+ + NADH  (cytosol)

Subsystem: Lysine metabolism